A KEGG organism pathway
Organism: Synechococcus sp. WH 8103 (Prokaryotes > Bacteria > Cyanobacteriota > Synechococcus)
Projected from a reference pathway through KEGG orthologs, so not all of it need apply to this organism.

## Genes
- SynWH8103_00292: alpha-mannosidases, glycoside hydrolase family 38 [K01191; EC 3.2.1.24]
- SynWH8103_01804: conserved hypothetical protein [K17108; EC 3.2.1.45]

This pathway is Other glycan degradation - Synechococcus sp. WH 8103.
KEGG pathway synw00511
Class: Metabolism > Glycan biosynthesis and metabolism
